EMBL GEMs Corynebacterium mastitidis DSM 44356: TCA cycle
Organism: Corynebacterium mastitidis DSM 44356
3 reactions and 4 genes.
The model file names no subsystems; reactions are grouped by the subsystem or pathway that their identifiers have in BiGG, VMH, KEGG or MetaCyc, so a group may be only a fragment of its pathway.

1. Pyruvate carboxylase, EC 6.4.1.1
   ATP + Bicarbonate + Pyruvate => ADP + H+ + Oxaloacetate + Phosphate  (cytosol)
   Genes: B140_RS0106070 or WP_051069198.1

2. Pyruvate dehydrogenase (dihydrolipoamide dehydrogenase) reversible, EC 1.8.1.4
   NAD+ + Dihydrolipoamide => H+ + NADH + Lipoamide  (cytosol)
   Genes: B140_RS0101115 or lpdA

3. Oxoglutarate dehydrogenase (lipoamide), EC 1.2.4.2
   2-Oxoglutarate + H+ + Lipoamide <=> CO2 + S Succinyldihydrolipoamide  (cytosol)